Gut microbiome atlas model msp_0364: Phenylalanine, tyrosine and tryptophan biosynthesis
Organism: Intestinimonas butyriciproducens (metagenomic species pangenome msp_0364)
17 reactions.
The model file names no subsystems; reactions are grouped by the subsystem or pathway that their identifiers have in BiGG, VMH, KEGG or MetaCyc, so a group may be only a fragment of its pathway.

1. L-Serine hydro-lyase (adding indoleglycerol-phosphate), EC 4.2.1.20
   L-Serine + indol => H2O + L-Tryptophan  (cytosol)

2. L-Arogenate hydro-lyase (decarboxylating), EC 4.2.1.51, 4.2.1.91
   H+ + Pretyrosine => H2O + CO2 + L-Phenylalanine  (cytosol)

3. Phosphoenolpyruvate:D-erythrose-4-phosphate, EC 2.5.1.54, 4.1.2.15
   H2O + Phosphoenolpyruvate + D-Erythrose4-phosphate => Phosphate + H+ + DAHP  (cytosol)

4. 2-Dehydro-3-deoxy-D-arabino-heptonate 7-phosphate phosphate-lyase, EC 4.2.3.4, 4.6.1.3
   DAHP => Phosphate + H+ + 5-Dehydroquinate  (cytosol)

5. 3-Dehydroquinate hydro-lyase, EC 4.2.1.10
   5-Dehydroquinate => H2O + 3-Dehydroshikimate  (cytosol)

6. (1S,2R)-1-C-(indol-3-yl)glycerol 3-phosphate, EC 4.1.2.8, 4.2.1.20
   Glyceraldehyde3-phosphate + indol => Indoleglycerol phosphate  (cytosol)

7. ATP:shikimate 3-phosphotransferase, EC 2.7.1.71
   ATP + Shikimate => ADP + 3-phosphoshikimate  (cytosol)

8. Phosphoenolpyruvate:3-phosphoshikimate, EC 2.5.1.19
   Phosphoenolpyruvate + 3-phosphoshikimate <=> Phosphate + H+ + 5-O--1-Carboxyvinyl-3-phosphoshikimate  (cytosol)

9. 5-O-(1-Carboxyvinyl)-3-phosphoshikimate phosphate-lyase, EC 4.2.3.5
   5-O--1-Carboxyvinyl-3-phosphoshikimate => Phosphate + H+ + Chorismate  (cytosol)

10. Chorismate pyruvate-lyase (amino-accepting), EC 4.1.3.27
   NH3 + Chorismate => H2O + Pyruvate + H+ + Anthranilate  (cytosol)

11. N-(5-Phospho-D-ribosyl)anthranilate:pyrophosphate, EC 2.4.2.18
   Anthranilate + PRPP => PPi + N-5-phosphoribosyl-anthranilate  (cytosol)

12. N-(5-Phospho-beta-D-ribosyl)anthranilate ketol-isomerase, EC 5.3.1.24
   N-5-phosphoribosyl-anthranilate <=> 1-(2-carboxyphenylamino)-1-deoxyribulose 5-phosphate  (cytosol)

13. 1-(2-Carboxyphenylamino)-1-deoxy-D-ribulose-5-phosphate, EC 4.1.1.48
   H+ + 1-(2-carboxyphenylamino)-1-deoxyribulose 5-phosphate => H2O + CO2 + Indoleglycerol phosphate  (cytosol)

14. Chorismate pyruvate-lyase (amino-accepting), EC 4.1.3.27
   L-Glutamine + Chorismate => Pyruvate + L-Glutamate + H+ + Anthranilate  (cytosol)

15. Chorismate pyruvatemutase, EC 5.4.99.5
   Chorismate => Prephenate  (cytosol)

16. Prephenate hydro-lyase (decarboxylating), EC 4.2.1.51, 4.2.1.91
   H+ + Prephenate => H2O + CO2 + Phenylpyruvate  (cytosol)

17. Prephenate:NAD+ oxidoreductase(decarboxylating), EC 1.3.1.12, 1.3.1.43, 1.3.1.52
   NAD + Prephenate => NADH + CO2 + p-hydroxyphenylpyruvate  (cytosol)